Cardiolipin Biosynthesis CL(18:1(9Z)/18:1(9Z)/18:4(6Z,9Z,12Z,15Z)/18:0) (SMP0214655)

Organism: Homo sapiens
Category: Metabolite Pathway / Metabolic

Reactions among these elements:
1. Dihydroxyacetone phosphate + NADH => Glycerol 3-phosphate + NAD; catalysed by Glycerol-3-phosphate dehydrogenase [NAD(+)], cytoplasmic (GPD1)
2. Oleoyl-CoA + Glycerol 3-phosphate => Coenzyme A + LysoPA(18:1(9Z)/0:0); catalysed by Glycerol-3-phosphate acyltransferase (GPAM), glycerol-3-phosphate acyltransferase
3. LysoPA(18:1(9Z)/0:0) + Oleoyl-CoA => PA(18:1(9Z)/18:1(9Z)) + Coenzyme A; catalysed by 1-Acyl-sn-glycerol-3-phosphate acyltransferase epsilon (AGPAT5)
4. Cytidine triphosphate + PA(18:1(9Z)/18:1(9Z)) => Pyrophosphate + CDP-DG(18:1(9Z)/18:1(9Z)); catalysed by Phosphatidate cytidylyltransferase 2 (CDS2)
5. CDP-DG(18:1(9Z)/18:1(9Z)) + Glycerol 3-phosphate => PGP(18:1(9Z)/18:1(9Z)) + Cytidine monophosphate; catalysed by CDP-diacylglycerol--glycerol-3-phosphate 3-phosphatidyltransferase, mitochondrial (PGS1)

Proteins:
Glycerol-3-phosphate dehydrogenase [NAD(+)], cytoplasmic (GPD1, P21695); 1-Acyl-sn-glycerol-3-phosphate acyltransferase epsilon (AGPAT5, Q9NUQ2); Phosphatidate cytidylyltransferase 2 (CDS2, O95674); CDP-diacylglycerol--glycerol-3-phosphate 3-phosphatidyltransferase, mitochondrial (PGS1, Q32NB8); Phosphatidylglycerophosphatase and protein-tyrosine phosphatase 1 (PTPMT1, Q8WUK0); Cardiolipin synthase (CRLS1, Q9UJA2); Glycerol-3-phosphate acyltransferase

Genes in the diagram:
GPAM

Metabolites:
CDP-DG(18:1(9Z)/18:1(9Z)); Coenzyme A; Cytidine monophosphate; Cytidine triphosphate; Dihydroxyacetone phosphate; Glycerol 3-phosphate; Hydrogen Ion; LysoPA(18:1(9Z)/0:0); NAD; NADH; Oleoyl-CoA; PA(18:1(9Z)/18:1(9Z)); PG(16:0/16:0); PGP(18:1(9Z)/18:1(9Z)); Phosphate; Pyrophosphate; Water

Description:
Cardiolipin (CL) is an important component of the inner mitochondrial membrane where it constitutes about 20% of the total lipid composition. It is essential for the optimal function of numerous enzymes that are involved in mitochondrial energy metabolism (Wikipedia). Cardiolipin biosynthesis occurs mainly in the mitochondria, but there also exists an alternative synthesis route for CDP-diacylglycerol that takes place in the endoplasmic reticulum. This second route may supplement this pathway. All membrane-localized enzymes are coloured dark green in the image. First, dihydroxyacetone phosphate (or glycerone phosphate) from glycolysis is used by the cytosolic enzyme glycerol-3-phosphate dehydrogenase [NAD(+)] to synthesize sn-glycerol 3-phosphate. Second, the mitochondrial outer membrane enzyme glycerol-3-phosphate acyltransferase esterifies an acyl-group to the sn-1 position of sn-glycerol 3-phosphate to form 1-acyl-sn-glycerol 3-phosphate (lysophosphatidic acid or LPA). Third, the enzyme 1-acyl-sn-glycerol-3-phosphate acyltransferase converts LPA into phosphatidic acid (PA or 1,2-diacyl-sn-glycerol 3-phosphate) by esterifying an acyl-group to the sn-2 position of the glycerol backbone. PA is then transferred to the inner mitochondrial membrane to continue cardiolipin synthesis. Fourth, magnesium-dependent phosphatidate cytidylyltransferase catalyzes the conversion of PA into CDP-diacylglycerol. Fifth, CDP-diacylglycerol--glycerol-3-phosphate 3-phosphatidyltransferase synthesizes phosphatidylglycerophosphate (PGP). Sixth, phosphatidylglycerophosphatase and protein-tyrosine phosphatase dephosphorylates PGP to form phosphatidylglycerol (PG). Last, cardiolipin synthase catalyzes the synthesis of cardiolipin by transferring a phosphatidyl group from a second CDP-diacylglycerol to PG. It requires a divalent metal cation cofactor.

References:
PMID 16678169, PMID 21173190, PMID 22409430, PMID 16460752, PMID 24549054, PMID 7772607, PMID 14702039, PMID 17974005